Model Exported from COBRA Toolbox (jensenlab/BacterAI): genome-scale metabolic model of an organism or community that the file does not name
File iSSOv01.xml in the GitHub repository jensenlab/BacterAI.

The model has 699 reactions, 524 metabolites and 500 genes. Metabolites by compartment: cytosol 425, extracellular space 99.
The model file names no subsystems; reactions are grouped by the subsystem or pathway that their identifiers have in BiGG, VMH, KEGG or MetaCyc, so a group may be only a fragment of its pathway.

Subsystems (reactions, genes):
- Exchange and demand reactions: 131, 0
- Transport: 114, 123
- Pyrimidine metabolism: 51, 30
- Purine metabolism: 48, 42
- Fatty acid biosynthesis: 36, 13
- Reactions with no subsystem: 35, 44
- Starch and sucrose metabolism: 16, 20
- Phenylalanine, tyrosine and tryptophan biosynthesis: 15, 17
- Alanine, aspartate and glutamate metabolism: 13, 12
- Glycine, serine and threonine metabolism: 13, 13
- Cysteine and methionine metabolism: 13, 14
- Glycolysis / Gluconeogenesis: 12, 12
- One carbon pool by folate: 12, 6
- Valine, leucine and isoleucine biosynthesis: 12, 9
- Arginine and proline metabolism: 11, 10
- Galactose metabolism: 11, 12
- Folate biosynthesis: 11, 10
- Pentose phosphate pathway: 9, 10
- Terpenoid backbone biosynthesis: 9, 7
- Histidine metabolism: 8, 10
- Peptidoglycan biosynthesis: 8, 9
- Amino sugar and nucleotide sugar metabolism: 7, 7
- Lysine biosynthesis: 7, 7
- Glycerophospholipid metabolism: 7, 6
- Pantothenate and CoA biosynthesis: 6, 6
- Nicotinate and nicotinamide metabolism: 6, 6
- Pyruvate metabolism: 6, 4
- Butanoate metabolism: 6, 3
- Vitamin B6 metabolism: 6, 2
- Glutathione metabolism: 5, 4
- Streptomycin biosynthesis: 5, 5
- Citrate cycle (TCA cycle): 5, 4
- Fructose and mannose metabolism: 4, 4
- D-Glutamine and D-glutamate metabolism: 3, 3
- Thiamine metabolism: 3, 2
- Glycerolipid metabolism: 3, 4
- Valine, leucine and isoleucine degradation: 3, 1
- Methane metabolism: 3, 4
- Riboflavin metabolism: 2, 1
- Phenylalanine metabolism: 2, 2
- Taurine and hypotaurine metabolism: 2, 2
- D-Alanine metabolism: 2, 2
- Aminoacyl-tRNA biosynthesis: 2, 2
- Sulfur metabolism: 2, 2
- (aminomethyl)phosphonate degradation: 1, 1
- Pentose and glucuronate interconversions: 1, 1
- Ubiquinone and other terpenoid-quinone biosynthesis: 1, 1
- pyruvate fermentation to acetate and lactate I: 1, 4
- Carbon fixation in photosynthetic organisms: 1, 1
- Synthesis and degradation of ketone bodies: 1, 1
- superpathway of branched chain amino acid biosynthesis: 1, 1
- superpathway of chorismate metabolism: 1, 1
- Butirosin and neomycin biosynthesis: 1, 1
- Nitrogen metabolism: 1, 1
- Fatty Acid Degradation: 1, 1
- superoxide radicals degradation: 1, 1
- glycerol degradation V: 1, 3
- Biomass and maintenance functions: 1, 0